uracil degradation I (reductive) in an organism that the file does not name
Subsystem of test_dfba_model (Halo-GEM), a genome-scale metabolic model of an organism that the file does not name. It holds 9 reactions and 4 genes.

1. dihydrouracil dehydrogenase;dihydropyrimidine dehydrogenase;dihydropyrimidine dehydrogenase (NADP+) (arm)
   5,6-dihydrouracil + NADP+ -> pmet_1.3.1.2-RXN  (cytosol)

2. dihydrouracil dehydrogenase;dihydropyrimidine dehydrogenase;dihydropyrimidine dehydrogenase (NADP+) (No1), EC 1.3.1.2
   pmet_1.3.1.2-RXN + 0.00551944 prot_TD01GL003346 -> NADPH + H+ + Uracil  (cytosol)
   Genes: TD01GL003346
   Rhea 18096; KEGG R00978

3. dihydrouracil dehydrogenase;dihydropyrimidine dehydrogenase;dihydropyrimidine dehydrogenase (NADP+) (reversible) (arm)
   NADPH + H+ + Uracil -> pmet_1.3.1.2-RXN_REV  (cytosol)

4. dihydrouracil dehydrogenase;dihydropyrimidine dehydrogenase;dihydropyrimidine dehydrogenase (NADP+) (reversible) (No1), EC 1.3.1.2
   pmet_1.3.1.2-RXN_REV + 2.0594e-05 prot_TD01GL003346 -> 5,6-dihydrouracil + NADP+  (cytosol)
   Genes: TD01GL003346
   Rhea 18096; KEGG R00978

5. dihydropyrimidinase;dihydrouracil amidohydrolase;5,6-dihydrouracil dihydropyrimidinase;dihydrouracil hydrolase;dihydropyrimidase (No1), EC 3.5.2.2
   H2O + 5,6-dihydrouracil + 8.9396e-08 prot_TD01GL003345 -> 3-ureidopropanoate + H+  (cytosol)
   Genes: TD01GL003345
   Rhea 16124; KEGG R02269

6. dihydropyrimidinase;dihydrouracil amidohydrolase;5,6-dihydrouracil dihydropyrimidinase;dihydrouracil hydrolase;dihydropyrimidase (reversible) (No1), EC 3.5.2.2
   3-ureidopropanoate + H+ + 0.00139119 prot_TD01GL003345 -> H2O + 5,6-dihydrouracil  (cytosol)
   Genes: TD01GL003345
   Rhea 16124; KEGG R02269

7. beta-ureidopropionase;beta-alanine synthase (No1), EC 3.5.1.6
   3-ureidopropanoate + H2O + 2 H+ + 0.499449 prot_TD01GL003344 -> ammonium + Beta-Alanine + CO2  (cytosol)
   Genes: TD01GL003344
   Rhea 11185; KEGG R00905

8. dihydrouracil dehydrogenase;dihydropyrimidine dehydrogenase;dihydropyrimidine dehydrogenase (NADP+) (reversible) (No2), EC 1.3.1.2
   pmet_1.3.1.2-RXN_REV + 6.93887e-08 prot_TD01GL003347 -> 5,6-dihydrouracil + NADP+  (cytosol)
   Genes: TD01GL003347
   Rhea 18096; KEGG R00978

9. dihydrouracil dehydrogenase;dihydropyrimidine dehydrogenase;dihydropyrimidine dehydrogenase (NADP+) (No2), EC 1.3.1.2
   pmet_1.3.1.2-RXN + 0.13725 prot_TD01GL003347 -> NADPH + H+ + Uracil  (cytosol)
   Genes: TD01GL003347
   Rhea 18096; KEGG R00978